A KEGG organism pathway
Organism: Nannospalax galili (Upper Galilee mountains blind mole rat) (Eukaryotes > Animals > Mammals > Rodents)
The steps and any description are KEGG's general ones. This genome's genes are matched to them by orthology.

[Reactions]
- epsilon-Caprolactone => 6-Hydroxyhexanoic acid. epsilon-Caprolactone + H2O <=> 6-Hydroxyhexanoic acid (R03751, EC 3.1.1.17). Catalysed by gluconolactonase: Rgn (103726495), 103750122.
- 6-Hydroxyhexanoic acid => Adipate semialdehyde. 6-Hydroxyhexanoic acid + NADP+ <=> Adipate semialdehyde + NADPH + H+ (R05231, EC 1.1.1.2). Catalysed by alcohol dehydrogenase (NADP+): 103728426, Akr1a1 (103737782).
- 1-Hydroxymethylnaphthalene => 1-Naphthaldehyde. 1-Hydroxymethylnaphthalene + NAD+ <=> 1-Naphthaldehyde + NADH + H+ (R06917, EC 1.1.1.1). Catalysed by S-(hydroxymethyl)glutathione dehydrogenase / alcohol dehydrogenase: Adh5 (103728053).
- (2-Naphthyl)methanol => 2-Naphthaldehyde. (2-Naphthyl)methanol + NAD+ <=> 2-Naphthaldehyde + NADH + H+ (R06927, EC 1.1.1.1). Catalysed by S-(hydroxymethyl)glutathione dehydrogenase / alcohol dehydrogenase: Adh5.

The pathway described above: Degradation of aromatic compounds - Nannospalax galili (Upper Galilee mountains blind mole rat)
KEGG pathway ngi01220
Class: Pathway map
